Cardiolipin Biosynthesis CL(18:2(9Z,12Z)/18:2(9Z,12Z)/20:0/20:3(5Z,8Z,11Z)) (SMP0085277, PW086295)

Organism: Caenorhabditis elegans
Category: Metabolite Pathway / Metabolic

Description:
Cardiolipin (CL) is an important component of the inner mitochondrial membrane where it constitutes about 20% of the total lipid composition. It is essential for the optimal function of numerous enzymes that are involved in mitochondrial energy metabolism (Wikipedia). Cardiolipin biosynthesis occurs mainly in the mitochondria, but there also exists an alternative synthesis route for CDP-diacylglycerol that takes place in the endoplasmic reticulum. This second route may supplement this pathway. All membrane-localized enzymes are coloured dark green in the image. First, dihydroxyacetone phosphate (or glycerone phosphate) from glycolysis is used by the cytosolic enzyme glycerol-3-phosphate dehydrogenase [NAD(+)] to synthesize sn-glycerol 3-phosphate. Second, the mitochondrial outer membrane enzyme glycerol-3-phosphate acyltransferase esterifies an acyl-group to the sn-1 position of sn-glycerol 3-phosphate to form 1-acyl-sn-glycerol 3-phosphate (lysophosphatidic acid or LPA). Third, the enzyme 1-acyl-sn-glycerol-3-phosphate acyltransferase converts LPA into phosphatidic acid (PA or 1,2-diacyl-sn-glycerol 3-phosphate) by esterifying an acyl-group to the sn-2 position of the glycerol backbone. PA is then transferred to the inner mitochondrial membrane to continue cardiolipin synthesis. Fourth, magnesium-dependent phosphatidate cytidylyltransferase catalyzes the conversion of PA into CDP-diacylglycerol. Fifth, CDP-diacylglycerol--glycerol-3-phosphate 3-phosphatidyltransferase synthesizes phosphatidylglycerophosphate (PGP). Sixth, phosphatidylglycerophosphatase and protein-tyrosine phosphatase dephosphorylates PGP to form phosphatidylglycerol (PG). Last, cardiolipin synthase catalyzes the synthesis of cardiolipin by transferring a phosphatidyl group from a second CDP-diacylglycerol to PG.

Reactions and transport:
1. NADH + Dihydroxyacetone phosphate + Hydrogen Ion => NAD + Glycerol 3-phosphate; enzyme: Glycerol-3-phosphate dehydrogenase [NAD(+)], cytoplasmic (gpdh-2)
2. Linoleoyl-CoA + Glycerol 3-phosphate => Coenzyme A + LPA(18:2(9Z,12Z)/0:0); enzyme: Probable glycerol-3-phosphate acyltransferase, mitochondrial (acl-6)
3. Linoleoyl-CoA + LPA(18:2(9Z,12Z)/0:0) => Coenzyme A + PA(18:2(9Z,12Z)/18:2(9Z,12Z)); enzyme: Putative 1-acyl-sn-glycerol-3-phosphate acyltransferase acl-1 (acl-1)
4. Transport: PA(18:2(9Z,12Z)/18:2(9Z,12Z)) [Mitochondrial Outer Membrane] => PA(18:2(9Z,12Z)/18:2(9Z,12Z)) [Mitochondrial Inner Membrane]
5. Cytidine triphosphate + PA(18:2(9Z,12Z)/18:2(9Z,12Z)) => CDP-DG(18:2(9Z,12Z)/18:2(9Z,12Z)) + Pyrophosphate; enzyme: Phosphatidate cytidylyltransferase (cdgs-1); EC 2.7.7.41
6. CDP-DG(18:2(9Z,12Z)/18:2(9Z,12Z)) + Glycerol 3-phosphate => Cytidine monophosphate + PGP(18:2(9Z,12Z)/18:2(9Z,12Z)); enzyme: CDP-diacylglycerol--glycerol-3-phosphate 3-phosphatidyltransferase (pgs-1); EC 2.7.8.5
7. Water + PGP(18:2(9Z,12Z)/18:2(9Z,12Z)) => Phosphate + PG(18:2(9Z,12Z)/18:2(9Z,12Z)); enzyme: Uncharacterized protein (F13D11.3)
8. PG(18:2(9Z,12Z)/18:2(9Z,12Z)) + CDP-DG(20:0/20:3(5Z,8Z,11Z)) => Cytidine monophosphate + CL(18:2(9Z,12Z)/18:2(9Z,12Z)/20:0/20:3(5Z,8Z,11Z)); enzyme: Probable cardiolipin synthase (CMP-forming) (crls-1)

Linked pathways:
Glycolysis via Dihydroxyacetone phosphate

Proteins:
Probable glycerol-3-phosphate dehydrogenase 2 (gpdh-2, P34517); Probable cardiolipin synthase (CMP-forming) (crls-1, O01916); Uncharacterized protein (F13D11.3, Q19388); CDP-diacylglycerol--glycerol-3-phosphate 3-phosphatidyltransferase (pgs-1, Q9BL79); Phosphatidate cytidylyltransferase (cdgs-1, P53439); Putative 1-acyl-sn-glycerol-3-phosphate acyltransferase acl-1 (acl-1, Q93841); Probable glycerol-3-phosphate acyltransferase, mitochondrial (acl-6, Q22949)

Metabolites:
CDP-DG(18:2(9Z,12Z)/18:2(9Z,12Z)); CDP-DG(20:0/20:3(5Z,8Z,11Z)); CL(18:2(9Z,12Z)/18:2(9Z,12Z)/20:0/20:3(5Z,8Z,11Z)); Coenzyme A; Cytidine monophosphate; Cytidine triphosphate; Dihydroxyacetone phosphate; Glycerol 3-phosphate; Hydrogen Ion; LPA(18:2(9Z,12Z)/0:0); Linoleoyl-CoA; NAD; NADH; PA(18:2(9Z,12Z)/18:2(9Z,12Z)); PG(18:2(9Z,12Z)/18:2(9Z,12Z)); PGP(18:2(9Z,12Z)/18:2(9Z,12Z)); Phosphate; Pyrophosphate; Water

References:
PMID 22409430, PMID 28978773, PMID 26121959, PMID 7906398, PMID 9851916, PMID 24449268